4-amino-2-methyl-5-diphosphomethylpyrimidine biosynthesis (yeast) in Pseudomonas putida KT2440
Subsystem of RA8 (SystemsBioinformatics/pub-data), a genome-scale metabolic model of Pseudomonas putida KT2440. It holds 4 reactions and 5 genes.

- ATP + pyridoxal → ADP + H+ + pyridoxal 5'-phosphate in the system. pyridoxal kinase (EC 2.7.1.35), encoded by PP_5357.
- oxygen + pyridoxine 5'-phosphate → hydrogen peroxide + pyridoxal 5'-phosphate in the system. pyridoxine 5'-phosphate oxidase I;pyridoxine 5'-phosphate oxidase II;pyridoxine-5'-phosphate oxidase (EC 1.4.3.5), encoded by PP_1129.
- 4-amino-2-methyl-5-(phosphooxymethyl)pyrimidine + ATP → ADP + 4-amino-2-methyl-5-(diphosphomethyl)pyrimidine in the system. HMP-P kinase;hydroxymethylpyrimidine phosphate (HMP-P) kinase;4-amino-2-methyl-5-hydroxymethylpyrimidine phosphate kinase;4-amino-2-methyl-5-phosphomethylpyrimidine kinase (EC 2.7.4.7), encoded by PP_3186 or PP_4782.
- 5-phospho-beta-D-ribosylamine + L-glutamate + diphosphate ⇌ L-glutamine + 5-phospho-alpha-D-ribose 1-diphosphate + H2O in the system. phosphoribosylpyrophosphate amidotransferase;amidophosphoribosyltransferase (EC 2.4.2.14), encoded by PP_2000.

Genes: PP_5357, PP_1129, PP_3186, PP_4782, PP_2000